One subsystem of SRR9274669.asm1 (Gibbons-Lab/2021_microbiome_course_data), a genome-scale metabolic model of an organism or community that the file does not name: 25 reactions and 33 genes.
The model file names no subsystems; reactions are grouped by the subsystem or pathway that their identifiers have in BiGG, VMH, KEGG or MetaCyc, so a group may be only a fragment of its pathway.

1. ATP synthase (four protons for one ATP) (periplasm), EC 3.6.3.14
   ADP [cytosol] + 4 H+ [periplasm] + Phosphate [cytosol] ⇌ ATP [cytosol] + H2O [cytosol] + 3 H+ [cytosol]
   Genes: (k141_201_13 and k141_201_6) or (k141_201_5 and k141_201_6) or (k141_201_10 and k141_201_13 and k141_201_6)

2. Calcium transport via ABC system, EC 3.6.3.8
   ATP [cytosol] + Calcium [extracellular space] + H2O [cytosol] → ADP [cytosol] + Calcium [cytosol] + H+ [cytosol] + Phosphate [cytosol]
   Genes: k141_230_31

3. Cytochrome oxidase bd (ubiquinol-8: 2 protons)
   2 H+ [cytosol] + 0.5 O2 [cytosol] + Ubiquinol-8 [cytosol] → H2O [cytosol] + 2 H+ [extracellular space] + Ubiquinone-8 [cytosol]
   Genes: k141_146_157

4. Cytochrome oxidase bd (ubiquinol-8: 2 protons) (periplasm)
   2 H+ [cytosol] + 0.5 O2 [cytosol] + Ubiquinol-8 [cytosol] → H2O [cytosol] + 2 H+ [periplasm] + Ubiquinone-8 [cytosol]
   Genes: k141_146_157

5. Hydrogenase (ubiquinone-8: 2 protons) (periplasm)
   Hydrogen [cytosol] + 2 H+ [cytosol] + Ubiquinone-8 [cytosol] → 2 H+ [periplasm] + Ubiquinol-8 [cytosol]
   Genes: k141_38_21

6. L-Lactate dehydrogenase (ubiquinone), EC 1.1.2.3
   L-Lactate + Ubiquinone-8 → Pyruvate + Ubiquinol-8  (cytosol)
   Genes: k141_234_84

7. Pyruvate oxidase
   H2O + Pyruvate + Ubiquinone-8 → Acetate + CO2 + Ubiquinol-8  (cytosol)
   Genes: k141_249_35

8. NADH dehydrogenase (ubiquinone-8 & 3 protons) (periplasm), EC 1.6.5.3
   4 H+ [cytosol] + NADH [cytosol] + Ubiquinone-8 [cytosol] → 3 H+ [periplasm] + NAD+ [cytosol] + Ubiquinol-8 [cytosol]
   Genes: (k141_266_10 and k141_38_15 and k141_38_17 and k141_38_19 and k141_38_20 and k141_38_21 and k141_38_22) or (k141_266_10 and k141_38_13 and k141_38_15 and k141_38_17 and k141_38_19 and k141_38_20 and k141_38_21 and k141_38_22) or (k141_266_10 and k141_266_12 and k141_38_13 and k141_38_15 and k141_38_16 and k141_38_17 and k141_38_20 and k141_38_21 and k141_38_22)

9. NADH dehydrogenase (demethylmenaquinone-8 & 3 protons) (periplasm), EC 1.6.5.3
   2-Demethylmenaquinone 8 [cytosol] + 4 H+ [cytosol] + NADH [cytosol] → 2-Demethylmenaquinol 8 [cytosol] + 3 H+ [periplasm] + NAD+ [cytosol]
   Genes: (k141_266_10 and k141_38_15 and k141_38_17 and k141_38_19 and k141_38_20 and k141_38_21 and k141_38_22) or (k141_266_10 and k141_38_13 and k141_38_15 and k141_38_17 and k141_38_19 and k141_38_20 and k141_38_21 and k141_38_22)

10. NADH dehydrogenase (ubiquinone-8 )
   H+ + NADH + Ubiquinone-8 → NAD+ + Ubiquinol-8  (cytosol)
   Genes: k141_114_7 or k141_38_13 or (k141_266_10 and k141_266_12 and k141_38_14 and k141_38_15 and k141_38_17 and k141_38_19 and k141_38_20 and k141_38_21)

11. NADH dehydrogenase (demethylmenaquinone-8 & 0 protons)
   2-Demethylmenaquinone 8 + H+ + NADH → 2-Demethylmenaquinol 8 + NAD+  (cytosol)
   Genes: k141_114_7 or (k141_266_10 and k141_38_15 and k141_38_17 and k141_38_19 and k141_38_20 and k141_38_21 and k141_38_22) or (k141_266_10 and k141_266_12 and k141_38_14 and k141_38_15 and k141_38_17 and k141_38_19 and k141_38_20 and k141_38_21)

12. NAD transhydrogenase, EC 1.6.1.1, 1.6.1.2, 1.6.1.3
   NAD+ + NADPH → NADH + NADP+  (cytosol)
   Genes: k141_179_42 or k141_234_72

13. Nitrite Reductase (NADH), EC 1.7.1.15, 1.7.1.4
   5 H+ + 3 NADH + Nitrite → 2 H2O + 3 NAD+ + Ammonium  (cytosol)
   Genes: k141_37_16

14. Polyphosphate kinase
   ATP + Phosphate → ADP + Diphosphate  (cytosol)
   Genes: k141_100_74

15. Polyphosphate kinase
   ATP + Diphosphate → ADP + Inorganic triphosphate  (cytosol)
   Genes: k141_100_74

16. Quinol monooxygenase (Ubiquinol-8)
   2 O2 + Ubiquinol-8 → 2 H+ + 2 Superoxide anion + Ubiquinone-8  (cytosol)

17. Succinate dehyrdogenase
   FADH2 + Ubiquinone-8 → FAD + Ubiquinol-8  (cytosol)
   Genes: k141_249_47

18. Succinate dehydrogenase (irreversible)
   Ubiquinone-8 + Succinate → Fumarate + Ubiquinol-8  (cytosol)
   Genes: k141_209_20 or (k141_209_20 and k141_39_2)

19. Tetrathionate Dehydrogenase ubiquinone 8  periplasm
   Ubiquinol-8 [cytosol] + Tetrathionate [periplasm] → 2 H+ [periplasm] + Ubiquinone-8 [cytosol] + 2 Thiosulfate [periplasm]

20. NAD(P) transhydrogenase (periplasm), EC 1.6.1.1
   2 H+ [periplasm] + NADH [cytosol] + NADP+ [cytosol] → 2 H+ [cytosol] + NAD+ [cytosol] + NADPH [cytosol]
   Genes: k141_179_42

21. Thioredoxin reductase (NADPH), EC 1.6.4.5, 1.8.1.9
   H+ + NADPH + Oxidized thioredoxin → NADP+ + Reduced thioredoxin  (cytosol)
   Genes: k141_192_29 or k141_19_44 or k141_262_75 or k141_28_118 or k141_71_14 or (k141_19_44 and k141_262_75) or (k141_19_44 and k141_71_14)

22. Cytochrome oxidase bd (menaquinol-8: 2 protons) (periplasm)
   2 H+ [cytosol] + Menaquinol 8 [cytosol] + 0.5 O2 [cytosol] → H2O [cytosol] + 2 H+ [periplasm] + Menaquinone 8 [cytosol]
   Genes: k141_146_157 or (k141_146_157 and k141_47_41)

23. L-Lactate dehydrogenase (menaquinone), EC 1.1.2.3
   L-Lactate + Menaquinone 8 → Menaquinol 8 + Pyruvate  (cytosol)
   Genes: k141_234_84

24. NADH dehydrogenase (menaquinone-8 & 0 protons)
   H+ + Menaquinone 8 + NADH → Menaquinol 8 + NAD+  (cytosol)
   Genes: k141_114_7 or (k141_266_10 and k141_38_15 and k141_38_17 and k141_38_19 and k141_38_20 and k141_38_21 and k141_38_22) or (k141_266_10 and k141_266_12 and k141_38_14 and k141_38_15 and k141_38_17 and k141_38_19 and k141_38_20 and k141_38_21)

25. NADH dehydrogenase (menaquinone-8 & 3 protons) (periplasm), EC 1.6.5.3
   4 H+ [cytosol] + Menaquinone 8 [cytosol] + NADH [cytosol] → 3 H+ [periplasm] + Menaquinol 8 [cytosol] + NAD+ [cytosol]
   Genes: (k141_266_10 and k141_38_15 and k141_38_17 and k141_38_19 and k141_38_20 and k141_38_21 and k141_38_22) or (k141_266_10 and k141_38_13 and k141_38_15 and k141_38_17 and k141_38_19 and k141_38_20 and k141_38_21 and k141_38_22)

Subsystem: Oxidative Phosphorylation